Clostridium_innocuum_HFG2 (aitorres2/Analysis-of-Metabolic-Interactions-in-a-Synthetic-Consortium-Including-Butyrogenic-Gut-Microbes): ethylene glycol biosynthesis (engineered)
Organism: [Clostridium] innocuum
5 reactions and 6 genes.

1. Ethanol:NADP+ oxidoreductase (rxn00536_c0), EC 1.1.1.2
   NADP + Ethanol <-> H+ + NADPH + Acetaldehyde  (cytosol)
   Genes: contig_12_7888_6842 or contig_2_53478_52312 or contig_5_141686_140631 or contig_52_16174_15107 or contig_8_42159_41113

2. Glycerol:NADP+ oxidoreductase (rxn00765_c0), EC 1.1.1.2
   NADP + Glycerol <-> H+ + NADPH + D-Glyceraldehyde  (cytosol)
   Genes: contig_12_7888_6842 or contig_2_53478_52312 or contig_5_141686_140631 or contig_52_16174_15107 or contig_8_42159_41113

3. D-Xylonate hydro-lyase (rxn01753_c0), EC 4.2.1.82
   D-Xylonate -> H2O + 2-Dehydro-3-deoxy-D-xylonate  (cytosol)
   Genes: contig_36_18507_16858

4. indole-3-ethanol:NADP+ oxidoreductase (rxn01939_c0), EC 1.1.1.2
   NADP + Tryptophol <-> H+ + NADPH + Indoleacetaldehyde  (cytosol)
   Genes: contig_12_7888_6842 or contig_2_53478_52312 or contig_5_141686_140631 or contig_52_16174_15107 or contig_8_42159_41113

5. 6-Hydroxyhexanoate:NADP+ oxidoreductase (rxn03546_c0), EC 1.1.1.2
   NADP + 6-Hydroxyhexanoate <-> H+ + NADPH + 6-Oxohexanoate  (cytosol)
   Genes: contig_12_7888_6842 or contig_2_53478_52312 or contig_5_141686_140631 or contig_52_16174_15107 or contig_8_42159_41113

Genes: contig_12_7888_6842, contig_2_53478_52312, contig_5_141686_140631, contig_52_16174_15107, contig_8_42159_41113, contig_36_18507_16858